ModelinRefCondition_sqdg181_9_c (bgoli/cbmpy-dev): Folate Metabolism
Organism: an organism or community that the file does not name
12 reactions.
The model file names no subsystems; reactions are grouped by the subsystem or pathway that their identifiers have in BiGG, VMH, KEGG or MetaCyc, so a group may be only a fragment of its pathway.

reaction | equation | compartment | EC | gene rule | PMID
2-amino-4-hydroxy-6-hydroxymethyldihydropteridine diphosphokinase | ATP + 2-Amino-4-hydroxy-6-hydroxymethyl-7,8-dihydropteridine => H+ + AMP + 2-Amino-4-hydroxy-6-hydroxymethyl-7,8-dihydropteridine diphosphate | cytosol | - | - | -
dihydropteroate synthase | 2-Amino-4-hydroxy-6-hydroxymethyl-7,8-dihydropteridine diphosphate + 4-Aminobenzoate => Diphosphate + Dihydropteroate | cytosol | 2.5.1.15 | - | -
aminomethyltransferase | H+ + 5-Formyltetrahydrofolate <=> H2O + 5,10-Methenyltetrahydrofolate | cytosol | - | - | -
methenyltetrahydrofolate cyclohydrolase | H2O + 5,10-Methenyltetrahydrofolate <=> H+ + 10-Formyltetrahydrofolate | cytosol | 1.5.1.15, 3.5.4.9 | - | -
formyltetrahydrofolate deformylase | H2O + 10-Formyltetrahydrofolate => H+ + 5,6,7,8-Tetrahydrofolate + Formate | cytosol | 3.5.1.10 | - | -
formate-tetrahydrofolate ligase | ATP + 5,6,7,8-Tetrahydrofolate + Formate => ADP + Phosphate + 10-Formyltetrahydrofolate | cytosol | 6.3.4.3 | - | -
Glycine Cleavage System | NAD+ + 5,6,7,8-Tetrahydrofolate + Glycine => NADH + CO2 + Ammonium + 5,10-Methylenetetrahydrofolate | cytosol | 1.4.4.2, 1.8.1.4, 2.1.2.10 | - | -
5,10-methylenetetrahydrofolate reductase (NADH) | 2 H+ + NADH + 5,10-Methylenetetrahydrofolate => NAD+ + 5-Methyltetrahydrofolate | cytosol | 1.5.1.20 | - | -
methylenetetrahydrofolate dehydrogenase (NADP) | NADP+ + 5,10-Methylenetetrahydrofolate => NADPH + 5,10-Methenyltetrahydrofolate | cytosol | 1.5.1.5 | - | -
methylenetetrahydrofolate dehydrogenase (NAD) | NAD+ + 5,10-Methylenetetrahydrofolate => NADH + 5,10-Methenyltetrahydrofolate | cytosol | 1.5.1.15 | - | -
Tetrahydrofolate_L-glutamate gamma-ligase (ADP-forming) | ATP + L-Glutamate + 5,6,7,8-Tetrahydrofolate <=> ADP + H+ + Phosphate + Tetrahydrofolyl-[Glu](2) | cytosol | 6.3.2.17 | - | -
Glycolaldehyde dehydrogenase | NAD+ + H2O + Glycolaldehyde => 2 H+ + NADH + Glycolate | cytosol | 1.2.1.21 | - | -